Pentose Phosphate Pathway in Salmonella enterica subsp. enterica serovar Typhimurium str. LT2
Subsystem of Sty_STM_v1.0 (opencobra/cobratoolbox), a genome-scale metabolic model of Salmonella enterica subsp. enterica serovar Typhimurium str. LT2. It holds 10 reactions and 16 genes.

reaction | equation | compartment | EC | gene rule | PMID
glucose 6 phosphate dehydrogenase | Nicotinamide-adenine-dinucleotide-phosphate + D-Glucose-6-phosphate ⇌ H + Nicotinamide-adenine-dinucleotide-phosphate-reduced + 6-phospho-D-glucono-1-5-lactone | cytosol | 1.1.1.363, 1.1.1.49 | zwf [STM1886] | -
6 phosphogluconolactonase | H2O + 6-phospho-D-glucono-1-5-lactone → H + 6-Phospho-D-gluconate | cytosol | 3.1.1.31 | ybhE [STM0785] | -
6 phosphogluconate dehydratase | 6-Phospho-D-gluconate → H2O + 2-Dehydro-3-deoxy-D-gluconate-6-phosphate | cytosol | 4.2.1.12 | edd [STM1885] | -
2 dehydro 3 deoxy phosphogluconate aldolase | 2-Dehydro-3-deoxy-D-gluconate-6-phosphate → Pyruvate + Glyceraldehyde-3-phosphate | cytosol | 4.1.2.14, 4.1.2.55 | eda [STM1884] | -
transaldolase | Sedoheptulose-7-phosphate + Glyceraldehyde-3-phosphate ⇌ D-Erythrose-4-phosphate + D-Fructose-6-phosphate | cytosol | 2.2.1.2 | talA [STM2473] or talB [STM0007] | -
transketolase | D-Erythrose-4-phosphate + D-Xylulose-5-phosphate ⇌ D-Fructose-6-phosphate + Glyceraldehyde-3-phosphate | cytosol | 2.2.1.1 | tktA [STM3076] or tktB [STM2474] or STM2341 or STM2340 | -
transketolase | alpha-D-Ribose-5-phosphate + D-Xylulose-5-phosphate ⇌ Sedoheptulose-7-phosphate + Glyceraldehyde-3-phosphate | cytosol | 2.2.1.1 | tktA [STM3076] or tktB [STM2474] or STM2341 or STM2340 | -
phosphogluconate dehydrogenase | Nicotinamide-adenine-dinucleotide-phosphate + 6-Phospho-D-gluconate → CO2 + Nicotinamide-adenine-dinucleotide-phosphate-reduced + D-Ribulose-5-phosphate | cytosol | 1.1.1.351, 1.1.1.44 | gnd [STM2081] | -
ribulose 5 phosphate 3 epimerase | D-Ribulose-5-phosphate ⇌ D-Xylulose-5-phosphate | cytosol | 5.1.3.1 | rpe [STM3483] or STM4080 or STM1617 | -
ribose 5 phosphate isomerase | alpha-D-Ribose-5-phosphate ⇌ D-Ribulose-5-phosphate | cytosol | 5.3.1.6 | rpiA [STM3063] or STM1933 | -